Rhodosporidium toruloides-GEM_v1.3.0 (SysBioChalmers/MESBcourse): Biosynthesis of secondary metabolites (part 3 of 3)
Organism: Rhodotorula toruloides NP11
391 reactions and 240 genes.

260. homocysteine S-methyltransferase, EC 2.1.1.10
   L-homocysteine + S-adenosyl-L-methionine -> H+ + L-methionine + S-adenosyl-L-homocysteine  (cytoplasm)
   Genes: RHTO_00071
   Note: Included by getModelFromHomology

261. S-adenosyl-methionine delta-24-sterol-c-methyltransferase, EC 2.1.1.41
   S-adenosyl-L-methionine + zymosterol -> fecosterol + H+ + S-adenosyl-L-homocysteine  (cytoplasm)
   Genes: RHTO_00856
   Note: Included by getModelFromHomology

262. uroporphyrinogen methyltransferase, EC 2.1.1.107
   2 S-adenosyl-L-methionine + uroporphyrinogen III -> H+ + precorrin-2 + 2 S-adenosyl-L-homocysteine  (cytoplasm)
   Genes: RHTO_07676
   Note: Included by getModelFromHomology

263. sirohydrochlorin dehydrogenase, EC 1.3.1.76, 4.99.1.4
   NAD + precorrin-2 -> H+ + NADH + sirohydrochlorin  (cytoplasm)
   Genes: RHTO_01915
   Note: Included by getModelFromHomology

264. sirohydrochlorin ferrochetalase, EC 1.3.1.76, 4.99.1.4
   iron(2+) + sirohydrochlorin -> 3 H+ + siroheme  (cytoplasm)
   Genes: RHTO_01915
   Note: Included by getModelFromHomology

265. methionine synthase, EC 2.1.1.14
   5-methyltetrahydrofolate + L-homocysteine -> H+ + L-methionine + THF  (cytoplasm)
   Genes: RHTO_07691
   Note: Included by getModelFromHomology

266. formaldehyde dehydrogenase, EC 1.1.1.-, 1.1.1.1, 1.1.1.284
   formaldehyde + glutathione + NAD -> H+ + NADH + S-formylglutathione  (cytoplasm)
   Genes: RHTO_03559
   Note: Included by getModelFromHomology

267. glucan 1,4-alpha-glucosidase, EC 2.4.1.25, 3.2.1.33
   glycogen + H2O -> D-glucose  (cytoplasm)
   Genes: RHTO_05039
   Note: Included by getModelFromHomology

268. hexokinase (D-glucose:ATP), EC 2.7.1.1, 2.7.1.2
   ATP + D-glucose -> ADP + D-glucose 6-phosphate + H+  (cytoplasm)
   Genes: RHTO_06072 or RHTO_06870
   Note: Included by getModelFromHomology

269. phosphoglucomutase, EC 5.4.2.2
   D-glucose 6-phosphate <-> D-glucose 1-phosphate  (cytoplasm)
   Genes: RHTO_07820
   Note: Included by getModelFromHomology

270. glutamate-5-semialdehyde dehydrogenase, EC 1.2.1.41
   H+ + L-gamma-glutamyl phosphate + NADPH -> L-glutamic 5-semialdehyde + NADP(+) + phosphate  (cytoplasm)
   Genes: RHTO_05993
   Note: Included by getModelFromHomology

271. glycogen phosphorylase, EC 2.4.1.1
   glycogen + phosphate -> D-glucose 1-phosphate  (cytoplasm)
   Genes: RHTO_01053
   Note: Included by getModelFromHomology

272. GTP cyclohydrolase II, EC 3.5.4.25
   GTP + 3 H2O -> 2,5-diamino-4-hydroxy-6-(5-phosphoribosylamino)pyrimidine + diphosphate + formate + 2 H+  (cytoplasm)
   Genes: RHTO_04953
   Note: Included by getModelFromHomology

273. hexokinase (D-fructose:ATP), EC 2.7.1.1
   ATP + D-fructose -> ADP + D-fructose 6-phosphate + H+  (cytoplasm)
   Genes: RHTO_06072 or RHTO_06870
   Note: Included by getModelFromHomology

274. hexokinase (D-mannose:ATP), EC 2.7.1.1
   ATP + D-mannose -> ADP + D-mannose 6-phosphate + H+  (cytoplasm)
   Genes: RHTO_06072 or RHTO_06870
   Note: Included by getModelFromHomology

275. phosphomannomutase, EC 5.4.2.8
   D-mannose 1-phosphate <-> D-mannose 6-phosphate  (cytoplasm)
   Genes: RHTO_04193
   Note: Included by getModelFromHomology

276. isocitrate dehydrogenase (NADP+), peroxisomal, EC 1.1.1.42
   isocitrate + NADP(+) -> 2-oxoglutarate + CO2 + NADPH  (peroxisome)
   Genes: RHTO_04315
   Note: Included by getModelFromHomology

277. itaconate-CoA ligase (ADP-forming), EC 6.2.1.5
   ATP + CoA + itaconate <-> ADP + itaconyl-CoA + phosphate  (mitochondrion)
   Genes: RHTO_05264 and RHTO_01205
   Note: Included by getModelFromHomology

278. L-allo-threonine aldolase, EC 4.1.2.48
   L-allothreonine -> acetaldehyde + L-glycine  (cytoplasm)
   Genes: RHTO_04175 or RHTO_05159
   Note: Included by getModelFromHomology

279. L-hydroxyproline reductase (NADP), EC 1.5.1.2
   1-pyrroline-3-hydroxy-5-carboxylic acid + 2 H+ + NADPH -> L-proline + NADP(+)  (cytoplasm)
   Genes: RHTO_04419
   Note: Included by getModelFromHomology

280. L-serine deaminase, EC 4.3.1.17, 4.3.1.19
   L-serine -> ammonium + pyruvate  (cytoplasm)
   Genes: RHTO_04169
   Note: Included by getModelFromHomology

281. L-threonine deaminase, EC 4.3.1.19
   L-threonine -> 2-oxobutanoate + ammonium  (mitochondrion)
   Genes: RHTO_06004
   Note: Included by getModelFromHomology

282. 2-aceto-2-hydroxybutanoate synthase, EC 2.2.1.6
   2-oxobutanoate + H+ + pyruvate -> (S)-2-acetyl-2-hydroxybutanoate + CO2  (mitochondrion)
   Genes: (RHTO_03988 and RHTO_03298) or RHTO_03298
   Note: Included by getModelFromHomology

283. ketol-acid reductoisomerase (2-aceto-2-hydroxybutanoate), EC 1.1.1.86
   (S)-2-acetyl-2-hydroxybutanoate + H+ + NADPH -> (2R,3R)-2,3-dihydroxy-3-methylpentanoate + NADP(+)  (mitochondrion)
   Genes: RHTO_04566
   Note: Included by getModelFromHomology

284. dihydroxy-acid dehydratase (2,3-dihydroxy-3-methylpentanoate), EC 4.2.1.9
   (2R,3R)-2,3-dihydroxy-3-methylpentanoate -> (S)-3-methyl-2-oxopentanoate + H2O  (mitochondrion)
   Genes: RHTO_06694 or RHTO_08062
   Note: Included by getModelFromHomology

285. lanosterol synthase, EC 5.4.99.7
   (S)-2,3-epoxysqualene -> lanosterol  (cytoplasm)
   Genes: RHTO_04192
   Note: Included by getModelFromHomology

286. cytochrome P450 lanosterol 14-alpha-demethylase (NADP), EC 1.14.13.70, 1.6.2.4
   2 H+ + lanosterol + 3 NADPH + 3 oxygen -> 4,4-dimethyl-5alpha-cholesta-8,14,24-trien-3beta-ol + formate + 4 H2O + 3 NADP(+)  (cytoplasm)
   Genes: RHTO_03865 and RHTO_06309
   Note: Included by getModelFromHomology

287. C-14 sterol reductase, EC 1.3.1.70
   4,4-dimethyl-5alpha-cholesta-8,14,24-trien-3beta-ol + H+ + NADPH -> 14-demethyllanosterol + NADP(+)  (cytoplasm)
   Genes: RHTO_02033
   Note: Included by getModelFromHomology

288. mannose-1-phosphate guanylyltransferase, EC 2.7.7.13
   D-mannose 1-phosphate + GTP + H+ -> diphosphate + GDP-alpha-D-mannose  (cytoplasm)
   Genes: RHTO_02463
   Note: Included by getModelFromHomology

289. methylisocitrate lyase, EC 4.1.3.30
   (2S,3R)-3-hydroxybutane-1,2,3-tricarboxylic acid -> pyruvate + succinate  (mitochondrion)
   Genes: RHTO_03507 or RHTO_05768
   Note: Included by getModelFromHomology

290. acetolactate synthase, EC 2.2.1.6
   H+ + 2 pyruvate -> 2-acetyllactic acid + CO2  (mitochondrion)
   Genes: (RHTO_03988 and RHTO_03298) or RHTO_03298
   Note: Included by getModelFromHomology

291. acetohydroxy acid isomeroreductase, EC 1.1.1.86
   2-acetyllactic acid + H+ + NADPH -> (R)-2,3-dihydroxy-3-methylbutanoate + NADP(+)  (mitochondrion)
   Genes: RHTO_04566
   Note: Included by getModelFromHomology

292. dihydroxy-acid dehydratase (2,3-dihydroxy-3-methylbutanoate), EC 4.2.1.9
   (R)-2,3-dihydroxy-3-methylbutanoate -> 3-methyl-2-oxobutanoate + H2O  (mitochondrion)
   Genes: RHTO_06694 or RHTO_08062
   Note: Included by getModelFromHomology

293. pyruvate dehydrogenase, EC 1.2.4.1, 1.8.1.4, 2.3.1.12
   CoA + NAD + pyruvate -> acetyl-CoA + CO2 + NADH  (mitochondrion)
   Genes: RHTO_07250 and RHTO_01852 and RHTO_07893 and RHTO_01754 and RHTO_03543
   Note: Included by getModelFromHomology

294. nucleoside diphosphate kinase, EC 2.7.4.6
   ATP + dADP -> ADP + dATP  (cytoplasm)
   Genes: RHTO_03292
   Note: Included by getModelFromHomology

295. nucleoside diphosphate kinase, EC 2.7.4.6
   ATP + dCDP -> ADP + dCTP  (cytoplasm)
   Genes: RHTO_03292
   Note: Included by getModelFromHomology

296. nucleoside diphosphate kinase, EC 2.7.4.6
   ATP + dGDP -> ADP + dGTP  (cytoplasm)
   Genes: RHTO_03292
   Note: Included by getModelFromHomology

297. nucleoside diphosphate kinase, EC 2.7.4.6
   ATP + dTDP -> ADP + dTTP  (cytoplasm)
   Genes: RHTO_03292
   Note: Included by getModelFromHomology

298. nucleoside diphosphate kinase, EC 2.7.4.6
   ATP + GDP -> ADP + GTP  (cytoplasm)
   Genes: RHTO_03292
   Note: Included by getModelFromHomology

299. nucleoside diphosphate kinase, EC 2.7.4.6
   ATP + IDP -> ADP + ITP  (cytoplasm)
   Genes: RHTO_03292
   Note: Included by getModelFromHomology

300. nucleoside diphosphate kinase, EC 2.7.4.6
   ATP + dIDP <-> ADP + dITP  (cytoplasm)
   Genes: RHTO_03292
   Note: Included by getModelFromHomology

301. nucleoside diphosphate kinase, EC 2.7.4.6
   ATP + dUDP <-> ADP + dUTP  (cytoplasm)
   Genes: RHTO_03292
   Note: Included by getModelFromHomology

302. nucleoside-diphosphate kinase (ATP:UDP), EC 2.7.4.6
   ATP + UDP -> ADP + UTP  (cytoplasm)
   Genes: RHTO_03292
   Note: Included by getModelFromHomology

303. O-acetylhomoserine (thiol)-lyase, EC 2.5.1.47, 2.5.1.49
   methanethiol + O-acetyl-L-homoserine -> acetate + H+ + L-methionine  (cytoplasm)
   Genes: RHTO_02616
   Note: Included by getModelFromHomology

304. O-acetylhomoserine (thiol)-lyase, EC 2.5.1.47, 2.5.1.49
   hydrogen sulfide + O-acetyl-L-homoserine -> acetate + H+ + L-homocysteine  (cytoplasm)
   Genes: RHTO_02616
   Note: Included by getModelFromHomology

305. porphobilinogen synthase, EC 4.2.1.24
   2 5-aminolevulinate -> H+ + 2 H2O + porphobilinogen  (cytoplasm)
   Genes: RHTO_04450
   Note: Included by getModelFromHomology

306. hydroxymethylbilane synthase, EC 2.5.1.61
   H2O + 4 porphobilinogen -> 4 ammonium + preuroporphyrinogen  (cytoplasm)
   Genes: RHTO_08149
   Note: Included by getModelFromHomology

307. uroporphyrinogen-III synthase, EC 4.2.1.75
   preuroporphyrinogen -> H2O + uroporphyrinogen III  (cytoplasm)
   Genes: RHTO_03383
   Note: Included by getModelFromHomology

308. uroporphyrinogen decarboxylase (uroporphyrinogen III), EC 4.1.1.37
   4 H+ + uroporphyrinogen III -> 4 CO2 + coproporphyrinogen III  (cytoplasm)
   Genes: RHTO_03490
   Note: Included by getModelFromHomology

309. coproporphyrinogen oxidase (O2 required), EC 1.3.3.3
   coproporphyrinogen III + 2 H+ + oxygen -> 2 CO2 + 2 H2O + protoporphyrinogen  (cytoplasm)
   Genes: RHTO_03472
   Note: Included by getModelFromHomology

310. protoporphyrinogen oxidase, EC 1.3.3.4
   3 oxygen + 2 protoporphyrinogen -> 6 H2O + 2 protoporphyrin  (mitochondrion)
   Genes: RHTO_00658
   Note: Included by getModelFromHomology

311. ferrochelatase, EC 4.99.1.1
   iron(2+) + protoporphyrin -> ferroheme b + 2 H+  (mitochondrion)
   Genes: RHTO_05995
   Note: Included by getModelFromHomology

312. Heme O synthase, EC 2.5.1.-
   farnesyl diphosphate + ferroheme b + H2O -> diphosphate + heme o  (mitochondrion)
   Genes: RHTO_04291
   Note: Included by getModelFromHomology

313. purine-nucleoside phosphorylase, EC 2.4.2.1, 2.4.2.28, 3.2.2.3
   nicotinamide ribose + phosphate -> alpha-D-ribose 1-phosphate(2-) + H+ + nicotinamide  (cytoplasm)
   Genes: RHTO_04784 and RHTO_05934 and RHTO_05997
   Note: Identified from homology to Yarrowia lipolytica

314. guanosine phosphorylase, EC 2.4.2.1
   guanosine + phosphate <-> alpha-D-ribose 1-phosphate(2-) + guanine  (cytoplasm)
   Genes: RHTO_05997
   Note: Included by getModelFromHomology

315. inosine phosphorylase, EC 2.4.2.1
   inosine + phosphate <-> alpha-D-ribose 1-phosphate(2-) + hypoxanthine  (cytoplasm)
   Genes: RHTO_05997
   Note: Included by getModelFromHomology

316. guanosine phosphorylase, EC 2.4.2.1
   guanosine + phosphate <-> alpha-D-ribose 1-phosphate(2-) + guanine  (mitochondrion)
   Genes: RHTO_05997
   Note: Included by getModelFromHomology

317. pyrroline-5-carboxylate reductase, EC 1.5.1.2
   1-pyrroline-5-carboxylate + 2 H+ + NADPH -> L-proline + NADP(+)  (cytoplasm)
   Genes: RHTO_04419
   Note: Included by getModelFromHomology

318. riboflavin kinase, EC 2.7.1.26
   ATP + riboflavin -> ADP + FMN + H+  (mitochondrion)
   Genes: RHTO_01320
   Note: Included by getModelFromHomology

319. S-adenosyl-L-methionine:3-hexaprenyl-4,5-dihydroxylate O-methyltransferase, EC 1.14.13.-, 2.1.1.114, 2.1.1.201, 2.1.1.64, 2.7.-.-
   3-hexaprenyl-4,5-dihydroxybenzoic acid + S-adenosyl-L-methionine -> 3-hexaprenyl-4-hydroxy-5-methoxybenzoic acid + H+ + S-adenosyl-L-homocysteine  (mitochondrion)
   Genes: RHTO_06687 and RHTO_03730 and RHTO_05146 and RHTO_00339 and RHTO_06918 and RHTO_00813 and RHTO_01107
   Note: Identified from homology, manual curation

320. squalene epoxidase (NAD), EC 1.14.14.17
   H+ + NADH + oxygen + squalene -> (S)-2,3-epoxysqualene + H2O + NAD  (endoplasmic reticulum)
   Genes: RHTO_01745
   Note: Included by getModelFromHomology

321. squalene epoxidase (NADP), EC 1.14.14.17
   H+ + NADPH + oxygen + squalene -> (S)-2,3-epoxysqualene + H2O + NADP(+)  (endoplasmic reticulum)
   Genes: RHTO_01745
   Note: Included by getModelFromHomology

322. tetrahydrofolate aminomethyltransferase, EC 1.4.4.2, 1.8.1.4, 2.1.2.10
   5,10-methenyl-THF + H2O -> 5-formyltetrahydrofolic acid + H+  (mitochondrion)
   Genes: RHTO_02808 and RHTO_01709 and RHTO_07893 and RHTO_06925
   Note: Included by getModelFromHomology

323. trans-pentaprenyltranstransferase, EC 2.5.1.-
   isopentenyl diphosphate + pentaprenyl diphosphate -> diphosphate + hexaprenyl diphosphate  (mitochondrion)
   Genes: RHTO_00464
   Note: Included by getModelFromHomology

324. hydroxybenzoate octaprenyltransferase, EC 2.5.1.39
   4-hydroxybenzoate + hexaprenyl diphosphate -> 3-hexaprenyl-4-hydroxybenzoic acid + diphosphate  (mitochondrion)
   Genes: RHTO_02858
   Note: Included by getModelFromHomology

325. UDPglucose 4-epimerase, EC 5.1.3.2, 5.1.3.3
   UDP-D-glucose <-> UDP-D-galactose  (cytoplasm)
   Genes: RHTO_00391
   Note: Included by getModelFromHomology

326. elongase I (3-oxotetradecanoyl-CoA), EC 2.3.1.199
   lauroyl-CoA + malonyl-CoA + H+ -> CO2 + CoA + 3-oxotetradecanoyl-CoA  (endoplasmic reticulum membrane)
   Genes: RHTO_02657
   Note: Included by getModelFromHomology

327. B-ketoacyl-CoA reductase ((S)-3-hydroxytetradecanoyl-CoA), EC 1.1.1.330
   H+ + 3-oxotetradecanoyl-CoA + NADPH -> NADP(+) + (S)-3-hydroxytetradecanoyl-CoA  (endoplasmic reticulum membrane)
   Genes: RHTO_05562
   Note: Included by getModelFromHomology

328. B-hydroxyacyl-CoA dehydratase (trans-tetradec-2-enoyl-CoA), EC 4.2.1.134
   (S)-3-hydroxytetradecanoyl-CoA <-> H2O + trans-tetradec-2-enoyl-CoA  (endoplasmic reticulum membrane)
   Genes: RHTO_03657
   Note: Included by getModelFromHomology

329. trans-2-enoyl-CoA reductase (n-C14:0CoA), EC 1.3.1.93
   H+ + NADPH + trans-tetradec-2-enoyl-CoA -> myristoyl-CoA + NADP(+)  (endoplasmic reticulum membrane)
   Genes: RHTO_05958
   Note: Included by getModelFromHomology

330. elongase I (3-oxopalmitoyl-CoA), EC 2.3.1.199
   malonyl-CoA + H+ + myristoyl-CoA -> CO2 + CoA + 3-oxopalmitoyl-CoA  (endoplasmic reticulum membrane)
   Genes: RHTO_02657
   Note: Included by getModelFromHomology

331. B-ketoacyl-CoA reductase ((S)-3-hydroxypalmitoyl-CoA), EC 1.1.1.330
   H+ + 3-oxopalmitoyl-CoA + NADPH -> NADP(+) + (S)-3-hydroxypalmitoyl-CoA  (endoplasmic reticulum membrane)
   Genes: RHTO_05562
   Note: Included by getModelFromHomology

332. B-hydroxyacyl-CoA dehydratase (trans-hexadec-2-enoyl-CoA), EC 4.2.1.134
   (S)-3-hydroxypalmitoyl-CoA <-> H2O + trans-hexadec-2-enoyl-CoA  (endoplasmic reticulum membrane)
   Genes: RHTO_03657
   Note: Included by getModelFromHomology

333. trans-2-enoyl-CoA reductase (n-C16:0CoA), EC 1.3.1.93
   H+ + NADPH + trans-hexadec-2-enoyl-CoA -> palmitoyl-CoA + NADP(+)  (endoplasmic reticulum membrane)
   Genes: RHTO_05958
   Note: Included by getModelFromHomology

334. elongase II (3-oxooctadecanoyl-CoA), EC 2.3.1.199
   malonyl-CoA + H+ + palmitoyl-CoA -> CO2 + CoA + 3-oxooctadecanoyl-CoA  (endoplasmic reticulum membrane)
   Genes: RHTO_02657
   Note: Included by getModelFromHomology

335. B-ketoacyl-CoA reductase (3-hydroxyoctadecanoyl-CoA), EC 1.1.1.330
   H+ + 3-oxooctadecanoyl-CoA + NADPH -> NADP(+) + 3-hydroxyoctadecanoyl-CoA  (endoplasmic reticulum membrane)
   Genes: RHTO_05562
   Note: Included by getModelFromHomology

336. B-hydroxyacyl-CoA dehydratase (trans-octadec-2-enoyl-CoA), EC 4.2.1.134
   3-hydroxyoctadecanoyl-CoA <-> H2O + trans-octadec-2-enoyl-CoA  (endoplasmic reticulum membrane)
   Genes: RHTO_03657
   Note: Included by getModelFromHomology

337. trans-2-enoyl-CoA reductase (n-C18:0CoA), EC 1.3.1.93
   H+ + NADPH + trans-octadec-2-enoyl-CoA -> stearoyl-CoA + NADP(+)  (endoplasmic reticulum membrane)
   Genes: RHTO_05958
   Note: Included by getModelFromHomology

338. elongase II or III (3-oxoicosanoyl-CoA), EC 2.3.1.199
   malonyl-CoA + H+ + stearoyl-CoA -> CO2 + CoA + 3-oxoicosanoyl-CoA  (endoplasmic reticulum membrane)
   Genes: RHTO_02657
   Note: Included by getModelFromHomology

339. B-ketoacyl-CoA reductase (3-hydroxyicosanoyl-CoA), EC 1.1.1.330
   H+ + 3-oxoicosanoyl-CoA + NADPH -> NADP(+) + 3-hydroxyicosanoyl-CoA  (endoplasmic reticulum membrane)
   Genes: RHTO_05562
   Note: Included by getModelFromHomology

340. B-hydroxyacyl-CoA dehydratase (trans-icos-2-enoyl-CoA), EC 4.2.1.134
   3-hydroxyicosanoyl-CoA <-> H2O + trans-icos-2-enoyl-CoA  (endoplasmic reticulum membrane)
   Genes: RHTO_03657
   Note: Included by getModelFromHomology

341. trans-2-enoyl-CoA reductase (n-C20:0CoA), EC 1.3.1.93
   H+ + NADPH + trans-icos-2-enoyl-CoA -> icosanoyl-CoA + NADP(+)  (endoplasmic reticulum membrane)
   Genes: RHTO_05958
   Note: Included by getModelFromHomology

342. elongase II or III (3-oxodocosanoyl-CoA), EC 2.3.1.199
   malonyl-CoA + H+ + icosanoyl-CoA -> CO2 + CoA + 3-oxodocosanoyl-CoA  (endoplasmic reticulum membrane)
   Genes: RHTO_02657
   Note: Included by getModelFromHomology

343. B-ketoacyl-CoA reductase (3-hydroxydocosanoyl-CoA), EC 1.1.1.330
   H+ + 3-oxodocosanoyl-CoA + NADPH -> NADP(+) + 3-hydroxydocosanoyl-CoA  (endoplasmic reticulum membrane)
   Genes: RHTO_05562
   Note: Included by getModelFromHomology

344. B-hydroxyacyl-CoA dehydratase (trans-docos-2-enoyl-CoA), EC 4.2.1.134
   3-hydroxydocosanoyl-CoA <-> H2O + trans-docos-2-enoyl-CoA  (endoplasmic reticulum membrane)
   Genes: RHTO_03657
   Note: Included by getModelFromHomology

345. trans-2-enoyl-CoA reductase (n-C22:0CoA), EC 1.3.1.93
   H+ + NADPH + trans-docos-2-enoyl-CoA -> docosanoyl-CoA + NADP(+)  (endoplasmic reticulum membrane)
   Genes: RHTO_05958
   Note: Included by getModelFromHomology

346. elongase II or III (3-oxotetracosanoyl-CoA), EC 2.3.1.199
   malonyl-CoA + H+ + docosanoyl-CoA -> CO2 + CoA + 3-oxotetracosanoyl-CoA  (endoplasmic reticulum membrane)
   Genes: RHTO_02657
   Note: Included by getModelFromHomology

347. B-ketoacyl-CoA reductase (3-hydroxytetracosanoyl-CoA), EC 1.1.1.330
   H+ + 3-oxotetracosanoyl-CoA + NADPH -> NADP(+) + 3-hydroxytetracosanoyl-CoA  (endoplasmic reticulum membrane)
   Genes: RHTO_05562
   Note: Included by getModelFromHomology

348. B-hydroxyacyl-CoA dehydratase (trans-tetracos-2-enoyl-CoA), EC 4.2.1.134
   3-hydroxytetracosanoyl-CoA <-> H2O + trans-tetracos-2-enoyl-CoA  (endoplasmic reticulum membrane)
   Genes: RHTO_03657
   Note: Included by getModelFromHomology

349. trans-2-enoyl-CoA reductase (n-C24:0CoA), EC 1.3.1.93
   H+ + NADPH + trans-tetracos-2-enoyl-CoA -> tetracosanoyl-CoA + NADP(+)  (endoplasmic reticulum membrane)
   Genes: RHTO_05958
   Note: Included by getModelFromHomology

350. elongase III (3-oxohexacosanoyl-CoA), EC 2.3.1.199
   malonyl-CoA + H+ + tetracosanoyl-CoA -> CO2 + CoA + 3-oxohexacosanoyl-CoA  (endoplasmic reticulum membrane)
   Genes: RHTO_02657
   Note: Included by getModelFromHomology

351. B-ketoacyl-CoA reductase ((S)-3-hydroxyhexacosanoyl-CoA), EC 1.1.1.330
   H+ + 3-oxohexacosanoyl-CoA + NADPH -> NADP(+) + (S)-3-hydroxyhexacosanoyl-CoA  (endoplasmic reticulum membrane)
   Genes: RHTO_05562
   Note: Included by getModelFromHomology

352. B-hydroxyacyl-CoA dehydratase (trans-hexacos-2-enoyl-CoA), EC 4.2.1.134
   (S)-3-hydroxyhexacosanoyl-CoA <-> H2O + trans-hexacos-2-enoyl-CoA  (endoplasmic reticulum membrane)
   Genes: RHTO_03657
   Note: Included by getModelFromHomology

353. trans-2-enoyl-CoA reductase (n-C26:0CoA), EC 1.3.1.93
   H+ + NADPH + trans-hexacos-2-enoyl-CoA -> NADP(+) + hexacosanoyl-CoA  (endoplasmic reticulum membrane)
   Genes: RHTO_05958
   Note: Included by getModelFromHomology

354. acyl-CoA oxidase (palmitoleoyl-CoA), EC 1.3.3.6
   oxygen + palmitoleoyl-CoA(4-) -> hydrogen peroxide + trans-2,cis-9-hexadecadienoyl-CoA  (peroxisome)
   Genes: RHTO_03890
   Note: Included by getModelFromHomology

355. acyl-CoA oxidase (oleoyl-CoA), EC 1.3.3.6
   oleoyl-CoA + oxygen -> hydrogen peroxide + trans-2,cis-9-octadecadienoyl-CoA  (peroxisome)
   Genes: RHTO_03890
   Note: Included by getModelFromHomology

356. acetyl-CoA C-acyltransferase (acetyl-CoA), EC 2.3.1.16
   CoA + acetoacetyl-CoA -> 2 acetyl-CoA  (peroxisome)
   Genes: RHTO_00300 or RHTO_02848 or RHTO_07118
   Note: Included by getModelFromHomology

357. acetyl-CoA C-acyltransferase (butanoyl-CoA), EC 2.3.1.16
   CoA + 3-oxohexanoyl-CoA -> acetyl-CoA + butanoyl-CoA  (peroxisome)
   Genes: RHTO_00300 or RHTO_02848 or RHTO_07118
   Note: Included by getModelFromHomology

358. peroxisomal acyl-CoA thioesterase (4:0), EC 3.1.2.2
   H2O + butanoyl-CoA -> CoA + H+ + butyrate  (peroxisome)
   Genes: RHTO_01116
   Note: Identified from homology, manual curation

359. acyl-CoA oxidase (butanoyl-CoA), EC 1.3.3.6
   oxygen + butanoyl-CoA -> hydrogen peroxide + but-2-enoyl-CoA  (peroxisome)
   Genes: RHTO_03890
   Note: Included by getModelFromHomology

360. acetyl-CoA C-acyltransferase (hexanoyl-CoA), EC 2.3.1.16
   CoA + 3-oxooctanoyl-CoA -> acetyl-CoA + hexanoyl-CoA  (peroxisome)
   Genes: RHTO_00300 or RHTO_02848 or RHTO_07118
   Note: Included by getModelFromHomology

361. peroxisomal acyl-CoA thioesterase (6:0), EC 3.1.2.2
   H2O + hexanoyl-CoA -> CoA + H+ + hexanoate  (peroxisome)
   Genes: RHTO_01116
   Note: Identified from homology, manual curation

362. acyl-CoA oxidase (hexanoyl-CoA), EC 1.3.3.6
   oxygen + hexanoyl-CoA -> hydrogen peroxide + trans-hex-2-enoyl-CoA  (peroxisome)
   Genes: RHTO_03890
   Note: Included by getModelFromHomology

363. acetyl-CoA C-acyltransferase (stearoyl-CoA), EC 2.3.1.16
   CoA + 3-oxoicosanoyl-CoA -> acetyl-CoA + stearoyl-CoA  (peroxisome)
   Genes: RHTO_00300 or RHTO_02848 or RHTO_07118
   Note: Included by getModelFromHomology

364. acyl-CoA oxidase (octadecanoyl-CoA), EC 1.3.3.6
   oxygen + stearoyl-CoA -> hydrogen peroxide + trans-octadec-2-enoyl-CoA  (peroxisome)
   Genes: RHTO_03890
   Note: Included by getModelFromHomology

365. acetyl-CoA C-acyltransferase (icosanoyl-CoA), EC 2.3.1.16
   CoA + 3-oxodocosanoyl-CoA -> acetyl-CoA + icosanoyl-CoA  (peroxisome)
   Genes: RHTO_00300 or RHTO_02848 or RHTO_07118
   Note: Included by getModelFromHomology

366. acyl-CoA oxidase (icosanoyl-CoA), EC 1.3.3.6
   oxygen + icosanoyl-CoA -> hydrogen peroxide + trans-icos-2-enoyl-CoA  (peroxisome)
   Genes: RHTO_03890
   Note: Included by getModelFromHomology

367. acetyl-CoA C-acyltransferase (docosanoyl-CoA), EC 2.3.1.16
   CoA + 3-oxotetracosanoyl-CoA -> acetyl-CoA + docosanoyl-CoA  (peroxisome)
   Genes: RHTO_00300 or RHTO_02848 or RHTO_07118
   Note: Included by getModelFromHomology

368. acyl-CoA oxidase (docosanoyl-CoA), EC 1.3.3.6
   oxygen + docosanoyl-CoA -> hydrogen peroxide + trans-docos-2-enoyl-CoA  (peroxisome)
   Genes: RHTO_03890
   Note: Included by getModelFromHomology

369. acetyl-CoA C-acyltransferase (cis-tetradec-7-enoyl-CoA), EC 2.3.1.16
   CoA + 3-oxo-cis-hexadec-9-enoyl-CoA -> acetyl-CoA + cis-tetradec-7-enoyl-CoA  (peroxisome)
   Genes: RHTO_00300 or RHTO_02848 or RHTO_07118
   Note: Included by getModelFromHomology

370. acyl-CoA oxidase (cis-tetradec-7-enoyl-CoA), EC 1.3.3.6
   oxygen + cis-tetradec-7-enoyl-CoA -> hydrogen peroxide + trans-2,cis-7-tetradecadienoyl-CoA  (peroxisome)
   Genes: RHTO_03890
   Note: Included by getModelFromHomology

371. acetyl-CoA C-acyltransferase (cis-dodec-5-enoyl-CoA), EC 2.3.1.16
   CoA + 3-oxo-cis-tetradec-7-enoyl-CoA -> acetyl-CoA + cis-dodec-5-enoyl-CoA  (peroxisome)
   Genes: RHTO_00300 or RHTO_02848 or RHTO_07118
   Note: Included by getModelFromHomology

372. acyl-CoA oxidase (cis-dodec-5-enoyl-CoA), EC 1.3.3.6
   oxygen + cis-dodec-5-enoyl-CoA -> hydrogen peroxide + trans-2,cis-5-dodecadienoyl-CoA  (peroxisome)
   Genes: RHTO_03890
   Note: Included by getModelFromHomology

373. acetyl-CoA C-acyltransferase (cis-dec-3-enoyl-CoA), EC 2.3.1.16
   CoA + 3-oxo-cis-dodec-5-enoyl-CoA -> acetyl-CoA + cis-dec-3-enoyl-CoA  (peroxisome)
   Genes: RHTO_00300 or RHTO_02848 or RHTO_07118
   Note: Included by getModelFromHomology

374. acetyl-CoA C-acyltransferase (cis-hexadec-7-enoyl-CoA), EC 2.3.1.16
   CoA + 3-oxo-cis-octadec-9-enoyl-CoA -> acetyl-CoA + cis-hexadec-7-enoyl-CoA  (peroxisome)
   Genes: RHTO_00300 or RHTO_02848 or RHTO_07118
   Note: Included by getModelFromHomology

375. acyl-CoA oxidase (cis-hexadec-7-enoyl-CoA), EC 1.3.3.6
   oxygen + cis-hexadec-7-enoyl-CoA -> hydrogen peroxide + trans-2,cis-7-hexadecadienoyl-CoA  (peroxisome)
   Genes: RHTO_03890
   Note: Included by getModelFromHomology

376. acetyl-CoA C-acyltransferase (cis-tetradec-5-enoyl-CoA), EC 2.3.1.16
   CoA + 3-oxo-cis-hexadec-7-enoyl-CoA -> acetyl-CoA + cis-tetradec-5-enoyl-CoA  (peroxisome)
   Genes: RHTO_00300 or RHTO_02848 or RHTO_07118
   Note: Included by getModelFromHomology

377. acyl-CoA oxidase (cis-tetradec-5-enoyl-CoA), EC 1.3.3.6
   oxygen + cis-tetradec-5-enoyl-CoA -> hydrogen peroxide + trans-2,cis-5-tetradecadienoyl-CoA  (peroxisome)
   Genes: RHTO_03890
   Note: Included by getModelFromHomology

378. acetyl-CoA C-acyltransferase (cis-dodec-3-enoyl-CoA), EC 2.3.1.16
   CoA + 3-oxo-cis-tetradec-5-enoyl-CoA -> acetyl-CoA + cis-dodec-3-enoyl-CoA  (peroxisome)
   Genes: RHTO_00300 or RHTO_02848 or RHTO_07118
   Note: Included by getModelFromHomology

379. raffinose invertase, EC 5.3.1.16
   raffinose -> D-fructose + melibiose  (extracellular)
   Genes: RHTO_00551
   Note: Included by getModelFromHomology

380. asparagine synthase (glutamine-hydrolysing), EC 6.3.5.4
   ATP + H2O + L-aspartate + L-glutamine -> AMP + diphosphate + H+ + L-asparagine + L-glutamate  (cytoplasm)
   Genes: RHTO_02759
   Note: Included by getModelFromHomology

381. L-asparaginase, EC 3.5.1.1
   H2O + L-asparagine -> ammonium + L-aspartate  (cytoplasm)
   Genes: RHTO_07901
   Note: Included by getModelFromHomology

382. aspartate kinase, EC 2.7.2.4
   ATP + L-aspartate -> 4-phospho-L-aspartate + ADP  (cytoplasm)
   Genes: RHTO_08097
   Note: Included by getModelFromHomology

383. aspartate-semialdehyde dehydrogenase, EC 1.2.1.11
   4-phospho-L-aspartate + H+ + NADPH -> L-aspartate 4-semialdehyde + NADP(+) + phosphate  (cytoplasm)
   Genes: RHTO_06811
   Note: Included by getModelFromHomology

384. homoserine dehydrogenase (NADH), EC 1.1.1.3
   H+ + L-aspartate 4-semialdehyde + NADH -> L-homoserine + NAD  (cytoplasm)
   Genes: RHTO_05802
   Note: Included by getModelFromHomology

385. homoserine kinase, EC 2.7.1.39
   ATP + L-homoserine -> ADP + H+ + O-phospho-L-homoserine  (cytoplasm)
   Genes: RHTO_02013
   Note: Included by getModelFromHomology

386. threonine synthase, EC 4.2.3.1
   H2O + O-phospho-L-homoserine -> L-threonine + phosphate  (cytoplasm)
   Genes: RHTO_03928
   Note: Included by getModelFromHomology

387. L-threonine deaminase, EC 4.3.1.17, 4.3.1.19
   L-threonine -> 2-oxobutanoate + ammonium  (cytoplasm)
   Genes: RHTO_04169
   Note: Included by getModelFromHomology

388. threonine aldolase, EC 4.1.2.48
   L-threonine -> acetaldehyde + L-glycine  (cytoplasm)
   Genes: RHTO_04175 or RHTO_05159
   Note: Included by getModelFromHomology

389. homoserine dehydrogenase (NADP), EC 1.1.1.3
   H+ + L-aspartate 4-semialdehyde + NADPH -> L-homoserine + NADP(+)  (cytoplasm)
   Genes: RHTO_05802
   Note: Included by getModelFromHomology

390. glycerol-3-phosphate dehydrogenase (fad), EC 1.1.5.3
   FAD + glycerol 3-phosphate -> dihydroxyacetone phosphate + FADH2  (mitochondrion)
   Genes: RHTO_07665
   Note: Included by getModelFromHomology

391. glycerol-3-phosphate dehydrogenase (NAD), EC 1.1.1.8
   dihydroxyacetone phosphate + H+ + NADH -> glycerol 3-phosphate + NAD  (mitochondrion)
   Genes: RHTO_02273 or RHTO_08013
   Note: Included by getModelFromHomology